Formaldehyde assimilation: Ribulose monophosphate pathway in Burkholderia cepacia
Subsystem of Burkholderia cepacia R1808 SEED model (ModelSEED/ProjectNotebooks), a genome-scale metabolic model of Burkholderia cepacia. It holds 8 reactions and 11 genes.

reaction | equation | compartment | EC | gene rule | PMID
rxn00558: D-Glucose-6-phosphate ketol-isomerase | D-glucose-6-phosphate ⇌ D-fructose-6-phosphate | cytosol | 5.3.1.9 | peg.6060 | -
rxn00555: L-Glutamine:D-fructose-6-phosphate aminotransferase (hexose | L-Glutamine + D-fructose-6-phosphate ⇌ L-Glutamate + D-Glucosamine phosphate | cytosol | 2.6.1.16 | peg.1197 or peg.183 or peg.3301 or peg.991 | -
rxn02380: beta-D-Glucose 6-phosphate ketol-isomerase | beta-D-Glucose 6-phosphate ⇌ D-fructose-6-phosphate | cytosol | 5.3.1.9 | peg.6060 | -
rxn00604: D-Glucose-6-phosphate:NADP+ 1-oxoreductase | NADP + D-glucose-6-phosphate ⇌ NADPH + H+ + 6-phospho-D-glucono-1-5-lactone | cytosol | 1.1.1.49 | peg.1788 or peg.2003 | -
rxn00786: D-Fructose-1,6-bisphosphate D-glyceraldehyde-3-phosphate-lyase | D-fructose-1,6-bisphosphate ⇌ Glycerone-phosphate + Glyceraldehyde3-phosphate | cytosol | 4.1.2.13 | peg.5114 | -
rxn03884: 2-dehydro-3-deoxy-D-gluconate-6-phosphate | 2-Keto-3-deoxy-6-phosphogluconate ⇌ Pyruvate + Glyceraldehyde3-phosphate | cytosol | 4.1.2.14 | peg.3743 | -
rxn01477: 6-Phospho-D-gluconate hydro-lyase | 6-Phospho-D-gluconate → H2O + 2-Keto-3-deoxy-6-phosphogluconate | cytosol | 4.2.1.12 | peg.3742 | -
rxn01115: 6-Phospho-D-gluconate:NADP+ 2-oxidoreductase (decarboxylating) | NADP + 6-Phospho-D-gluconate → NADPH + CO2 + D-Ribulose5-phosphate | cytosol | 1.1.1.44 | peg.5502 | -

Genes: peg.6060, peg.1788, peg.2003, peg.5114, peg.1197, peg.183, peg.3301, peg.991, peg.3742, peg.5502, peg.3743